Cardiolipin Biosynthesis CL(11:0/11:0/i-15:0/i-16:0) (SMP0182871)

Organism: Homo sapiens
Category: Metabolite Pathway / Metabolic

Reactions among these elements
1. Dihydroxyacetone phosphate + NADH => Glycerol 3-phosphate + NAD; catalysed by Glycerol-3-phosphate dehydrogenase [NAD(+)], cytoplasmic (GPD1)

Proteins
Glycerol-3-phosphate dehydrogenase [NAD(+)], cytoplasmic (GPD1, P21695); 1-Acyl-sn-glycerol-3-phosphate acyltransferase epsilon (AGPAT5, Q9NUQ2); Phosphatidate cytidylyltransferase 2 (CDS2, O95674); CDP-diacylglycerol--glycerol-3-phosphate 3-phosphatidyltransferase, mitochondrial (PGS1, Q32NB8); Phosphatidylglycerophosphatase and protein-tyrosine phosphatase 1 (PTPMT1, Q8WUK0); Cardiolipin synthase (CRLS1, Q9UJA2); Glycerol-3-phosphate acyltransferase

Genes in the diagram
GPAM

Metabolites
CDP-DG(i-15:0/i-16:0); Coenzyme A; Cytidine monophosphate; Cytidine triphosphate; Dihydroxyacetone phosphate; Glycerol 3-phosphate; Hydrogen Ion; NAD; NADH; PG(16:0/16:0); Phosphate; Pyrophosphate; Undecanoyl-CoA; Water

Summary
Cardiolipin (CL) is an important component of the inner mitochondrial membrane where it constitutes about 20% of the total lipid composition. It is essential for the optimal function of numerous enzymes that are involved in mitochondrial energy metabolism (Wikipedia). Cardiolipin biosynthesis occurs mainly in the mitochondria, but there also exists an alternative synthesis route for CDP-diacylglycerol that takes place in the endoplasmic reticulum. This second route may supplement this pathway. All membrane-localized enzymes are coloured dark green in the image. First, dihydroxyacetone phosphate (or glycerone phosphate) from glycolysis is used by the cytosolic enzyme glycerol-3-phosphate dehydrogenase [NAD(+)] to synthesize sn-glycerol 3-phosphate. Second, the mitochondrial outer membrane enzyme glycerol-3-phosphate acyltransferase esterifies an acyl-group to the sn-1 position of sn-glycerol 3-phosphate to form 1-acyl-sn-glycerol 3-phosphate (lysophosphatidic acid or LPA). Third, the enzyme 1-acyl-sn-glycerol-3-phosphate acyltransferase converts LPA into phosphatidic acid (PA or 1,2-diacyl-sn-glycerol 3-phosphate) by esterifying an acyl-group to the sn-2 position of the glycerol backbone. PA is then transferred to the inner mitochondrial membrane to continue cardiolipin synthesis. Fourth, magnesium-dependent phosphatidate cytidylyltransferase catalyzes the conversion of PA into CDP-diacylglycerol. Fifth, CDP-diacylglycerol--glycerol-3-phosphate 3-phosphatidyltransferase synthesizes phosphatidylglycerophosphate (PGP). Sixth, phosphatidylglycerophosphatase and protein-tyrosine phosphatase dephosphorylates PGP to form phosphatidylglycerol (PG). Last, cardiolipin synthase catalyzes the synthesis of cardiolipin by transferring a phosphatidyl group from a second CDP-diacylglycerol to PG. It requires a divalent metal cation cofactor.

References
PMID 16678169, PMID 21173190, PMID 22409430, PMID 16460752, PMID 24549054, PMID 7772607, PMID 14702039, PMID 17974005